Valine, leucine and isoleucine biosynthesis - Leisingera sp. NJS201
KEGG pathway lev00290
Organism: Leisingera sp. NJS201 (Prokaryotes > Bacteria > Alphaproteobacteria > Leisingera)
The steps and any description are KEGG's general ones. This genome's genes are matched to them by orthology.
Class: Metabolism > Amino acid metabolism

Valine/isoleucine biosynthesis, pyruvate => valine / 2-oxobutanoate => isoleucine (module M00019, complete in this genome)
Step 1: Pyruvate => (S)-2-Acetolactate. (S)-2-Acetolactate + CO2 <=> 2 Pyruvate (R00226, EC 2.2.1.6). Catalysed by acetolactate synthase I/II/III large subunit: ETW23_22770, ETW23_22970, ETW23_07510; acetolactate synthase I/III small subunit: ilvN (ETW23_07505).
Step 2: (S)-2-Acetolactate <=> 3-Hydroxy-3-methyl-2-oxobutanoic acid (R05071, EC 1.1.1.86). Catalysed by ketol-acid reductoisomerase: ilvC (ETW23_04835).
Step 3: 3-Hydroxy-3-methyl-2-oxobutanoic acid <=> (R)-2,3-Dihydroxy-3-methylbutanoate. (R)-2,3-Dihydroxy-3-methylbutanoate + NADP+ <=> 3-Hydroxy-3-methyl-2-oxobutanoic acid + NADPH + H+ (R04440, EC 1.1.1.86). Catalysed by ketol-acid reductoisomerase: ilvC.
Alternative to steps 2-3: (S)-2-Acetolactate => (R)-2,3-Dihydroxy-3-methylbutanoate. (R)-2,3-Dihydroxy-3-methylbutanoate + NADP+ <=> (S)-2-Acetolactate + NADPH + H+ (R04439, EC 1.1.1.86). Catalysed by ketol-acid reductoisomerase: ilvC.
Step 4: (R)-2,3-Dihydroxy-3-methylbutanoate => 3-Methyl-2-oxobutanoic acid. (R)-2,3-Dihydroxy-3-methylbutanoate <=> 3-Methyl-2-oxobutanoic acid + H2O (R04441, EC 4.2.1.9). Catalysed by dihydroxy-acid dehydratase: ETW23_02110.
Step 5: 3-Methyl-2-oxobutanoic acid => L-Valine. L-Valine + 2-Oxoglutarate <=> 3-Methyl-2-oxobutanoic acid + L-Glutamate (R01214, EC 2.6.1.42). Catalysed by branched-chain amino acid aminotransferase: ETW23_19720, ETW23_20265, ETW23_23415.
Step 6: New starting compound: 2-Oxobutanoate => (S)-2-Aceto-2-hydroxybutanoate. Pyruvate + 2-Oxobutanoate <=> (S)-2-Aceto-2-hydroxybutanoate + CO2 (R08648, EC 2.2.1.6). Catalysed by acetolactate synthase I/II/III large subunit: ETW23_22770, ETW23_22970, ETW23_07510; acetolactate synthase I/III small subunit: ilvN.
Step 7: (S)-2-Aceto-2-hydroxybutanoate <=> (R)-3-Hydroxy-3-methyl-2-oxopentanoate (R05069, EC 1.1.1.86). Catalysed by ketol-acid reductoisomerase: ilvC.
Step 8: (R)-3-Hydroxy-3-methyl-2-oxopentanoate <=> (R)-2,3-Dihydroxy-3-methylpentanoate. (R)-2,3-Dihydroxy-3-methylpentanoate + NADP+ <=> (R)-3-Hydroxy-3-methyl-2-oxopentanoate + NADPH + H+ (R05068, EC 1.1.1.86). Catalysed by ketol-acid reductoisomerase: ilvC.
Step 9: (R)-2,3-Dihydroxy-3-methylpentanoate => (S)-3-Methyl-2-oxopentanoic acid. (R)-2,3-Dihydroxy-3-methylpentanoate <=> (S)-3-Methyl-2-oxopentanoic acid + H2O (R05070, EC 4.2.1.9). Catalysed by dihydroxy-acid dehydratase: ETW23_02110.
Step 10: (S)-3-Methyl-2-oxopentanoic acid => L-Isoleucine. L-Isoleucine + 2-Oxoglutarate <=> (S)-3-Methyl-2-oxopentanoic acid + L-Glutamate (R02199, EC 2.6.1.42). Catalysed by branched-chain amino acid aminotransferase: ETW23_19720, ETW23_20265, ETW23_23415.

Leucine biosynthesis, 2-oxoisovalerate => 2-oxoisocaproate (module M00432, partly present)
Step 1: 3-Methyl-2-oxobutanoic acid + Acetyl-CoA => alpha-Isopropylmalate. alpha-Isopropylmalate + CoA <=> Acetyl-CoA + 3-Methyl-2-oxobutanoic acid + H2O (R01213, EC 2.3.3.13). Catalysed by 2-isopropylmalate synthase: ETW23_01575.
Step 2: alpha-Isopropylmalate <=> (2R,3S)-3-Isopropylmalate. alpha-Isopropylmalate <=> 2-Isopropylmaleate + H2O (R03968, EC 4.2.1.33). Catalysed by 3-isopropylmalate/(R)-2-methylmalate dehydratase large subunit: leuC (ETW23_01920). Then: (2R,3S)-3-Isopropylmalate <=> 2-Isopropylmaleate + H2O (R04001, EC 4.2.1.33). Catalysed by 3-isopropylmalate/(R)-2-methylmalate dehydratase large subunit: leuC.
Step 3: (2R,3S)-3-Isopropylmalate => 4-Methyl-2-oxopentanoate. (2R,3S)-3-Isopropylmalate + NAD+ <=> (2S)-2-Isopropyl-3-oxosuccinate + NADH + H+ (R04426, EC 1.1.1.85). Catalysed by 3-isopropylmalate dehydrogenase: leuB (ETW23_01895). Then: 4-Methyl-2-oxopentanoate + CO2 <=> (2S)-2-Isopropyl-3-oxosuccinate (R01652). Non-enzymatic.

Further reactions
L-Threonine => 2-Oxobutanoate. L-Threonine <=> 2-Oxobutanoate + Ammonia (R00996, EC 4.3.1.19). Catalysed by threonine dehydratase: ETW23_19420, ilvA (ETW23_20295), ETW23_24095, ETW23_02740, eutB (ETW23_14605).
(R)-2-Methylmalate => 2-Methylmaleate. (R)-2-Methylmalate <=> 2-Methylmaleate + H2O (R03896, EC 4.2.1.35). Catalysed by 3-isopropylmalate/(R)-2-methylmalate dehydratase large subunit: leuC.
2-Methylmaleate => D-erythro-3-Methylmalate. 2-Methylmaleate + H2O <=> D-erythro-3-Methylmalate (R03898, EC 4.2.1.35). Catalysed by 3-isopropylmalate/(R)-2-methylmalate dehydratase large subunit: leuC.
D-erythro-3-Methylmalate => 2-Oxobutanoate. 2-Oxobutanoate + CO2 + NADH + H+ <=> D-erythro-3-Methylmalate + NAD+ (R00994, EC 1.1.1.85). Catalysed by 3-isopropylmalate dehydrogenase: leuB.
3-Methyl-2-oxobutanoic acid => L-Valine. L-Valine + H2O + NAD+ <=> 3-Methyl-2-oxobutanoic acid + Ammonia + NADH + H+ (R01434, EC 1.4.1.9). Catalysed by leucine dehydrogenase: ETW23_07365.
(S)-3-Methyl-2-oxopentanoic acid => L-Isoleucine. L-Isoleucine + NAD+ + H2O <=> (S)-3-Methyl-2-oxopentanoic acid + Ammonia + NADH + H+ (R02196, EC 1.4.1.9). Catalysed by leucine dehydrogenase: ETW23_07365.
L-Leucine <=> 4-Methyl-2-oxopentanoate. L-Leucine + H2O + NAD+ <=> 4-Methyl-2-oxopentanoate + Ammonia + NADH + H+ (R01088, EC 1.4.1.9). Catalysed by leucine dehydrogenase: ETW23_07365.
L-Leucine <=> 4-Methyl-2-oxopentanoate. L-Leucine + 2-Oxoglutarate <=> 4-Methyl-2-oxopentanoate + L-Glutamate (R01090, EC 2.6.1.42). Catalysed by branched-chain amino acid aminotransferase: ETW23_19720, ETW23_20265, ETW23_23415.

Modules complete in this genome
Valine/isoleucine biosynthesis, pyruvate => valine / 2-oxobutanoate => isoleucine (M00019)
Isoleucine biosynthesis, threonine => 2-oxobutanoate => isoleucine (M00570)
